Murein Recycling in an organism or community that the file does not name
Subsystem of SRR9205841.asm1 (Gibbons-Lab/2021_microbiome_course_data), a genome-scale metabolic model of an organism or community that the file does not name. It holds 39 reactions and 75 genes.
The model file names no subsystems; reactions are grouped by the subsystem or pathway that their identifiers have in BiGG, VMH, KEGG or MetaCyc, so a group may be only a fragment of its pathway.

1. D-alanine-D-alanine dipeptidase, EC 3.4.13.22
   D-Alanyl-D-alanine + H2O => 2 D-Alanine  (cytosol)
   Genes: k141_154_63 or k141_470_29

2. D alanine D alanine dipeptidase, EC 3.4.13.22
   D-Alanyl-D-alanine + H2O => 2 D-Alanine  (periplasm)
   Genes: k141_470_29

3. Murein D,D-endopeptidase (murein3px4p) (periplasm)
   H2O + Two disacharide linked murein units, tripeptide crosslinked tetrapeptide (A2pm->D-ala) (middle of chain) => Two linked disacharide tetrapeptide and tripeptide murein units (uncrosslinked, middle of chain)  (periplasm)
   Genes: k141_167_243 or k141_167_37 or k141_194_121 or k141_213_79 or k141_372_92 or k141_434_132 or k141_453_224 or k141_517_26 or k141_529_169 or k141_529_42 or k141_532_178

4. Murein lytic transglycosylase (murein4p3p) (periplasm)
   Two linked disacharide tetrapeptide and tripeptide murein units (uncrosslinked, middle of chain) => N-Acetyl-D-glucosamine(anhydrous)N-Acetylmuramyl-tripeptide + N-Acetyl-D-glucosamine(anhydrous)N-Acetylmuramyl-tetrapeptide  (periplasm)
   Genes: k141_225_182 or k141_354_66 or k141_363_22 or k141_38_8 or k141_453_435 or k141_477_17 or k141_486_149 or k141_532_6 or k141_551_22 or k141_91_189 or k141_91_324 or k141_91_69

5. N-Acetyl-D-glucosamine(anhydrous)N-Acetylmuramyl-tripeptide amidase (periplasm)
   N-Acetyl-D-glucosamine(anhydrous)N-Acetylmuramyl-tripeptide + H2O => L-alanine-D-glutamate-meso-2,6-diaminoheptanedioate + N-Acetyl-D-glucosamine(anhydrous)N-Acetylmuramic acid  (periplasm)
   Genes: k141_189_134 or k141_326_20 or k141_434_96 or k141_486_150 or k141_56_37 or k141_91_188

6. Tripeptide (LalaDgluMdap) transport via ABC system (periplasm)
   L-alanine-D-glutamate-meso-2,6-diaminoheptanedioate [periplasm] + ATP [cytosol] + H2O [cytosol] => L-alanine-D-glutamate-meso-2,6-diaminoheptanedioate [cytosol] + ADP [cytosol] + H+ [cytosol] + Phosphate [cytosol]
   Genes: k141_167_72 or k141_167_74 or k141_529_45 or k141_529_47 or (k141_529_44 and k141_529_45 and k141_529_46 and k141_529_47) or (k141_35_139 and k141_35_215 and k141_35_216 and k141_35_218 and k141_51_49) or (k141_35_139 and k141_35_216 and k141_51_48 and k141_51_49 and k141_51_51) or (k141_35_216 and k141_51_47 and k141_51_48 and k141_51_49 and k141_51_51) or (k141_51_137 and k141_51_48 and k141_51_49 and k141_51_50 and k141_51_51)

7. L-alanyl-gamma-D-glutamyl-meso-diaminopimelate hydrolase
   L-alanine-D-glutamate-meso-2,6-diaminoheptanedioate + H2O => Meso-2,6-Diaminoheptanedioate + L-alanine-D-glutamate  (cytosol)
   Genes: k141_35_140 or k141_51_136

8. L-alanyl-gamma-glutamate epimerase, EC 5.1.1.20
   L-alanine-D-glutamate <=> L-alanine-L-glutamate  (cytosol)
   Genes: k141_35_141 or k141_51_135

9. L-alanyl-gamma-L-glutamate peptidase, EC 3.4.13.18
   L-alanine-L-glutamate + H2O => L-Alanine + L-Glutamate  (cytosol)
   Genes: k141_154_32 or k141_189_22 or k141_532_76 or k141_85_34

10. UDP-N-acetylmuramate:L-alanyl-gamma-D-glutamyl-meso-diaminopimelate ligase
   L-alanine-D-glutamate-meso-2,6-diaminoheptanedioate + ATP + UDP-N-acetylmuramate => ADP + H+ + Phosphate + UDP-N-acetylmuramoyl-L-alanyl-D-gamma-glutamyl-meso-2,6-diaminopimelate  (cytosol)
   Genes: k141_189_69 or k141_56_94

11. GlcNAc-anhMurNAc transport in via proton symport (periplasm)
   N-Acetyl-D-glucosamine(anhydrous)N-Acetylmuramic acid [periplasm] + H+ [periplasm] => N-Acetyl-D-glucosamine(anhydrous)N-Acetylmuramic acid [cytosol] + H+ [cytosol]
   Genes: k141_25_42 or k141_532_243

12. N-Acetyl-D-glucosamine(anhydrous)N-Acetylmuramyl beta -1,4-N-acetylglucosaminidase
   N-Acetyl-D-glucosamine(anhydrous)N-Acetylmuramic acid + H2O => N-Acetyl-D-glucosamine + 1,6-anhydrous-N-Acetylmuramate  (cytosol)
   Genes: k141_140_35 or k141_49_44 or k141_71_116

13. N-acetylglucosamine kinase, EC 2.7.1.59
   N-Acetyl-D-glucosamine + ATP => N-Acetyl-D-glucosamine 6-phosphate + ADP + H+  (cytosol)
   Genes: k141_49_58 or k141_71_104

14. 1,6-anhydrous-N-Acetylmuramate kinase
   1,6-anhydrous-N-Acetylmuramate + ATP + H2O => N-acetylmuramate 6-phosphate + ADP + H+  (cytosol)
   Genes: k141_10_39 or k141_517_12

15. GlcNAc-anhMurNAc tripeptide transport in via proton symport (periplasm)
   N-Acetyl-D-glucosamine(anhydrous)N-Acetylmuramyl-tripeptide [periplasm] + H+ [periplasm] => N-Acetyl-D-glucosamine(anhydrous)N-Acetylmuramyl-tripeptide [cytosol] + H+ [cytosol]
   Genes: k141_25_42 or k141_532_243

16. N-Acetyl-D-glucosamine(anhydrous)N-Acetylmuramyl-tripeptide amidase
   N-Acetyl-D-glucosamine(anhydrous)N-Acetylmuramyl-tripeptide + H2O => L-alanine-D-glutamate-meso-2,6-diaminoheptanedioate + N-Acetyl-D-glucosamine(anhydrous)N-Acetylmuramic acid  (cytosol)
   Genes: k141_84_88 or k141_90_70 or k141_91_188

17. N-Acetyl-D-glucosamine(anhydrous)N-Acetylmuramyl-tripeptide beta -1,4-N-acetylglucosaminidase
   N-Acetyl-D-glucosamine(anhydrous)N-Acetylmuramyl-tripeptide + H2O => N-Acetyl-D-glucosamine + 1,6-anhydrous-N-Acetylmuramyl-tripeptide  (cytosol)
   Genes: k141_140_35 or k141_49_44 or k141_71_116

18. Anhydrous-N-Acetylmuramyl-tripeptide amidase
   1,6-anhydrous-N-Acetylmuramyl-tripeptide + H2O => L-alanine-D-glutamate-meso-2,6-diaminoheptanedioate + 1,6-anhydrous-N-Acetylmuramate  (cytosol)
   Genes: k141_84_88 or k141_90_70 or k141_91_188

19. N-Acetyl-D-glucosamine(anhydrous)N-Acetylmuramyl-tetrapeptide amidase (periplasm)
   N-Acetyl-D-glucosamine(anhydrous)N-Acetylmuramyl-tetrapeptide + H2O => L-alanine-D-glutamate-meso-2,6-diaminoheptanedioate-D-alanine + N-Acetyl-D-glucosamine(anhydrous)N-Acetylmuramic acid  (periplasm)
   Genes: k141_189_134 or k141_326_20 or k141_434_96 or k141_486_150 or k141_56_37 or k141_91_188

20. Tetrapeptide L,D-carboxypeptidase (periplasm)
   L-alanine-D-glutamate-meso-2,6-diaminoheptanedioate-D-alanine + H2O => L-alanine-D-glutamate-meso-2,6-diaminoheptanedioate + D-Alanine  (periplasm)
   Genes: k141_529_42

21. Tetrapeptide (LalaDgluMdapDala) transport via ABC system (periplasm)
   L-alanine-D-glutamate-meso-2,6-diaminoheptanedioate-D-alanine [periplasm] + ATP [cytosol] + H2O [cytosol] => L-alanine-D-glutamate-meso-2,6-diaminoheptanedioate-D-alanine [cytosol] + ADP [cytosol] + H+ [cytosol] + Phosphate [cytosol]
   Genes: k141_167_72 or k141_167_74 or k141_529_45 or k141_529_47 or (k141_35_215 and k141_35_216 and k141_35_218 and k141_51_49) or (k141_529_44 and k141_529_45 and k141_529_46 and k141_529_47) or (k141_35_216 and k141_51_47 and k141_51_48 and k141_51_49 and k141_51_51) or (k141_51_47 and k141_51_48 and k141_51_49 and k141_51_50 and k141_51_51)

22. Tetrapeptide L,D-carboxypeptidase
   L-alanine-D-glutamate-meso-2,6-diaminoheptanedioate-D-alanine + H2O => L-alanine-D-glutamate-meso-2,6-diaminoheptanedioate + D-Alanine  (cytosol)
   Genes: k141_13_95 or k141_453_434

23. UDP-N-acetylmuramate:L-alanyl-gamma-D-glutamyl-meso-diaminopimelate-D-alanine ligase
   L-alanine-D-glutamate-meso-2,6-diaminoheptanedioate-D-alanine + ATP + UDP-N-acetylmuramate => ADP + H+ + Phosphate + UDP-N-acetylmuramoyl-L-alanyl-D-gamma-glutamyl-meso-2,6-diaminopimelate-D-alanine  (cytosol)
   Genes: k141_189_69 or k141_56_94

24. UDP-N-acetylmuramoyl-L-alanyl-D-gamma-glutamyl-meso-2,6-diaminopimelate-D-alanine L,D-carboxypeptidase
   H2O + UDP-N-acetylmuramoyl-L-alanyl-D-gamma-glutamyl-meso-2,6-diaminopimelate-D-alanine => D-Alanine + UDP-N-acetylmuramoyl-L-alanyl-D-gamma-glutamyl-meso-2,6-diaminopimelate  (cytosol)
   Genes: k141_13_95 or k141_453_434

25. N-Acetyl-D-glucosamine(anhydrous)N-Acetylmuramyl-tetrapeptide L,D-carboxypeptidase (periplasmic)
   N-Acetyl-D-glucosamine(anhydrous)N-Acetylmuramyl-tetrapeptide + H2O => D-Alanine + N-Acetyl-D-glucosamine(anhydrous)N-Acetylmuramyl-tripeptide  (periplasm)
   Genes: k141_529_42

26. GlcNAc-anhMurNAc tetrapeptide transport in via proton symport (periplasm)
   N-Acetyl-D-glucosamine(anhydrous)N-Acetylmuramyl-tetrapeptide [periplasm] + H+ [periplasm] => N-Acetyl-D-glucosamine(anhydrous)N-Acetylmuramyl-tetrapeptide [cytosol] + H+ [cytosol]
   Genes: k141_25_42 or k141_532_243

27. N-Acetyl-D-glucosamine(anhydrous)N-Acetylmuramyl-tetrapeptide amidase
   N-Acetyl-D-glucosamine(anhydrous)N-Acetylmuramyl-tetrapeptide + H2O => L-alanine-D-glutamate-meso-2,6-diaminoheptanedioate-D-alanine + N-Acetyl-D-glucosamine(anhydrous)N-Acetylmuramic acid  (cytosol)
   Genes: k141_84_88 or k141_90_70 or k141_91_188

28. N-Acetyl-D-glucosamine(anhydrous)N-Acetylmuramyl-tetrapeptide L,D-carboxypeptidase
   N-Acetyl-D-glucosamine(anhydrous)N-Acetylmuramyl-tetrapeptide + H2O => D-Alanine + N-Acetyl-D-glucosamine(anhydrous)N-Acetylmuramyl-tripeptide  (cytosol)
   Genes: k141_13_95 or k141_453_434

29. N-Acetyl-D-glucosamine(anhydrous)N-Acetylmuramyl-tetrapeptide beta -1,4-N-acetylglucosaminidase
   N-Acetyl-D-glucosamine(anhydrous)N-Acetylmuramyl-tetrapeptide + H2O => N-Acetyl-D-glucosamine + 1,6-anhydrous-N-Acetylmuramyl-tetrapeptide  (cytosol)
   Genes: k141_140_35 or k141_49_44 or k141_71_116

30. Anhydrous-N-Acetylmuramyl-tetrapeptide amidase
   1,6-anhydrous-N-Acetylmuramyl-tetrapeptide + H2O => L-alanine-D-glutamate-meso-2,6-diaminoheptanedioate-D-alanine + 1,6-anhydrous-N-Acetylmuramate  (cytosol)
   Genes: k141_84_88 or k141_90_70 or k141_91_188

31. Anhydrous-N-Acetylmuramyl-tetrapeptide L,D-carboxypeptidase
   1,6-anhydrous-N-Acetylmuramyl-tetrapeptide + H2O => D-Alanine + 1,6-anhydrous-N-Acetylmuramyl-tripeptide  (cytosol)
   Genes: k141_13_95 or k141_453_434

32. Murein D,D-endopeptidase (murein5px4p) (periplasm)
   H2O + Two disacharide linked murein units, pentapeptide crosslinked tetrapeptide (A2pm->D-ala) (middle of chain) => Two linked disacharide pentapeptide and tetrapeptide murein units (uncrosslinked, middle of chain)  (periplasm)
   Genes: k141_167_243 or k141_167_37 or k141_194_121 or k141_213_79 or k141_372_92 or k141_434_132 or k141_453_224 or k141_517_26 or k141_529_169 or k141_529_42 or k141_532_178

33. Murein D,D-endopeptidase (murein4px4px4p) (periplasm)
   H2O + Three disacharide linked murein units (tetrapeptide crosslinked tetrapeptide (A2pm->D-ala) & tetrapeptide corsslinked tetrapeptide (A2pm->D-ala)) (middle of chain) => Three disacharide linked murein units (tetrapeptide crosslinked tetrapeptide (A2pm->D-ala), one uncrosslinked tetrapaptide) (middle of chain)  (periplasm)
   Genes: k141_167_243 or k141_167_37 or k141_194_121 or k141_213_79 or k141_372_92 or k141_434_132 or k141_453_224 or k141_517_26 or k141_529_169 or k141_529_42 or k141_532_178

34. Murein lytic transglycosylase (murein4px4p4p) (periplasm)
   Three disacharide linked murein units (tetrapeptide crosslinked tetrapeptide (A2pm->D-ala), one uncrosslinked tetrapaptide) (middle of chain) => N-Acetyl-D-glucosamine(anhydrous)N-Acetylmuramyl-tetrapeptide + Two disacharide linked murein units, tetrapeptide corsslinked tetrapeptide (A2pm->D-ala) (middle of chain)  (periplasm)
   Genes: k141_225_182 or k141_354_66 or k141_363_22 or k141_38_8 or k141_453_435 or k141_477_17 or k141_486_149 or k141_532_6 or k141_551_22 or k141_91_189 or k141_91_324 or k141_91_69

35. Murein D,D-endopeptidase (murein4px4p) (periplasm)
   H2O + Two disacharide linked murein units, tetrapeptide corsslinked tetrapeptide (A2pm->D-ala) (middle of chain) => Two linked disacharide tetrapeptide murein units (uncrosslinked, middle of chain)  (periplasm)
   Genes: k141_167_243 or k141_167_37 or k141_194_121 or k141_213_79 or k141_372_92 or k141_434_132 or k141_453_224 or k141_517_26 or k141_529_169 or k141_529_42 or k141_532_178

36. Murein lytic transglycosylase (murein4p4p) (periplasm)
   Two linked disacharide tetrapeptide murein units (uncrosslinked, middle of chain) => 2 N-Acetyl-D-glucosamine(anhydrous)N-Acetylmuramyl-tetrapeptide  (periplasm)
   Genes: k141_225_182 or k141_354_66 or k141_363_22 or k141_38_8 or k141_453_435 or k141_477_17 or k141_486_149 or k141_532_6 or k141_551_22 or k141_91_189 or k141_91_324 or k141_91_69

37. Murein L,D-endopeptidase (murein3px3p) (periplasm)
   H2O + Two disacharide linked murein units, tripeptide crosslinked tripeptide (A2pm->A2pm) (middle of chain) => Two linked disacharide tripeptide murein units (uncrosslinked, middle of chain)  (periplasm)
   Genes: k141_200_68 or k141_225_179 or k141_389_74 or k141_443_179 or k141_453_224 or k141_529_169 or k141_54_24

38. Murein lytic transglycosylase (murein3p3p) (periplasm)
   Two linked disacharide tripeptide murein units (uncrosslinked, middle of chain) => 2 N-Acetyl-D-glucosamine(anhydrous)N-Acetylmuramyl-tripeptide  (periplasm)
   Genes: k141_225_182 or k141_354_66 or k141_363_22 or k141_38_8 or k141_453_435 or k141_477_17 or k141_486_149 or k141_532_6 or k141_551_22 or k141_91_189 or k141_91_324 or k141_91_69

39. Murein L,D-endopeptidase (murein5px3p) (periplasm)
   H2O + Two disacharide linked murein units, pentapeptide corsslinked tripeptide (A2pm->A2pm) (middle of chain) => Two linked disacharide pentapeptide and tripeptide murein units (uncrosslinked, middle of chain)  (periplasm)
   Genes: k141_200_68 or k141_225_179 or k141_389_74 or k141_443_179 or k141_453_224 or k141_529_169 or k141_54_24